One subsystem of EMBL GEMs Lagierella massiliensis SIT14, a genome-scale metabolic model of Lagierella massiliensis SIT14: 84 reactions and 8 genes.
The model file names no subsystems; reactions are grouped by the subsystem or pathway that their identifiers have in BiGG, VMH, KEGG or MetaCyc, so a group may be only a fragment of its pathway.

- 2-Acyl-sn-glycero-3-phosphoethanolamine (n-C12:0) + ATP + Dodecanoate (n-C12:0) => AMP + Phosphatidylethanolamine (didodecanoyl, n-C12:0) + Diphosphate in the cytosol. 2-acyl-glycerophospho-ethanolamine acyltransferase (n-C12:0), no gene assigned.
- 2-Acyl-sn-glycero-3-phosphoethanolamine (n-C14:1) + ATP + Tetradecenoate (n-C14:1) => AMP + Phosphatidylethanolamine (ditetradec-7-enoyl, n-C14:1) + Diphosphate in the cytosol. 2-acyl-glycerophospho-ethanolamine acyltransferase (n-C14:1), no gene assigned.
- 1,2-Diacyl-sn-glycerol (didodecanoyl, n-C12:0) + ATP => ADP + H+ + 1,2-didodecanoyl-sn-glycerol 3-phosphate in the cytosol. Diacylglycerol kinase (n-C12:0), encoded by WP_055079146.1.
- CTP + H+ + 1,2-didodecanoyl-sn-glycerol 3-phosphate => CDP-1,2-didodecanoylglycerol + Diphosphate in the cytosol. CDP-diacylglycerol synthetase (n-C12:0) (EC 2.7.7.41), encoded by WP_055079141.1 or WP_055079187.1.
- CDP-1,2-didodecanoylglycerol + Glycerol 3-phosphate => CMP + H+ + Phosphatidylglycerophosphate (didodecanoyl, n-C12:0) in the cytosol. Phosphatidylglycerol synthase (n-C12:0) (EC 2.7.8.5), encoded by WP_055079193.1.
- H2O + Phosphatidylglycerophosphate (didodecanoyl, n-C12:0) => Phosphatidylglycerol (didodecanoyl, n-C12:0) + Phosphate in the cytosol. Phosphatidylglycerol phosphate phosphatase (n-C14:0) (EC 3.1.3.27), no gene assigned.
- 1,2-Diacyl-sn-glycerol (ditetradecanoyl, n-C14:0) + ATP => ADP + H+ + 1,2-ditetradecanoyl-sn-glycerol 3-phosphate in the cytosol. Diacylglycerol kinase (n-C14:0), encoded by WP_055079146.1.
- CTP + H+ + 1,2-ditetradecanoyl-sn-glycerol 3-phosphate => CDP-1,2-ditetradecanoylglycerol + Diphosphate in the cytosol. CDP-diacylglycerol synthetase (n-C14:0) (EC 2.7.7.41), encoded by WP_055079141.1 or WP_055079187.1.
- CDP-1,2-ditetradecanoylglycerol + Glycerol 3-phosphate => CMP + H+ + Phosphatidylglycerophosphate (ditetradecanoyl, n-C14:0) in the cytosol. Phosphatidylglycerol synthase (n-C14:0), encoded by WP_055079193.1.
- H2O + Phosphatidylglycerophosphate (ditetradecanoyl, n-C14:0) => Phosphatidylglycerol (ditetradecanoyl, n-C14:0) + Phosphate in the cytosol. Phosphatidylglycerol phosphate phosphatase (n-C14:0), no gene assigned.
- CDP-1,2-ditetradecanoylglycerol + L-Serine => CMP + H+ + Phosphatidylserine (ditetradecanoyl, n-C14:0) in the cytosol. Phosphatidylserine syntase (n-C14:0), no gene assigned.
- H+ + Phosphatidylserine (ditetradecanoyl, n-C14:0) => CO2 + Phosphatidylethanolamine (ditetradecanoyl, n-C14:0) in the cytosol. Phosphatidylserine decarboxylase (n-C14:0), no gene assigned.
- 1,2-Diacyl-sn-glycerol (dihexadecanoyl, n-C16:0) + ATP => ADP + H+ + 1,2-dihexadecanoyl-sn-glycerol 3-phosphate in the cytosol. Diacylglycerol kinase (n-C16:0) (EC 2.7.1.107), encoded by WP_055079146.1.
- CTP + H+ + 1,2-dihexadecanoyl-sn-glycerol 3-phosphate => CDP-1,2-dihexadecanoylglycerol + Diphosphate in the cytosol. CDP-diacylglycerol synthetase (n-C16:0) (EC 2.7.7.41), encoded by WP_055079141.1 or WP_055079187.1.
- CDP-1,2-dihexadecanoylglycerol + Glycerol 3-phosphate => CMP + H+ + Phosphatidylglycerophosphate (dihexadecanoyl, n-C16:0) in the cytosol. Phosphatidylglycerol synthase (n-C16:0) (EC 2.7.8.5), encoded by WP_055079193.1.
- H2O + Phosphatidylglycerophosphate (dihexadecanoyl, n-C16:0) => Phosphatidylglycerol (dihexadecanoyl, n-C16:0) + Phosphate in the cytosol. Phosphatidylglycerol phosphate phosphatase (n-C16:0) (EC 3.1.3.27), no gene assigned.
- 1,2-Diacyl-sn-glycerol (dihexadec-9-enoyl, n-C16:1) + ATP => ADP + H+ + 1,2-dihexadec-9-enoyl-sn-glycerol 3-phosphate in the cytosol. Diacylglycerol kinase (n-C16:1), encoded by WP_055079146.1.
- CTP + H+ + 1,2-dihexadec-9-enoyl-sn-glycerol 3-phosphate => CDP-1,2-dihexadec-9-enoylglycerol + Diphosphate in the cytosol. CDP-diacylglycerol synthetase (n-C16:1) (EC 2.7.7.41), encoded by WP_055079141.1 or WP_055079187.1.
- CDP-1,2-dihexadec-9-enoylglycerol + Glycerol 3-phosphate => CMP + H+ + Phosphatidylglycerophosphate (dihexadec-9-enoyl, n-C16:1) in the cytosol. Phosphatidylglycerol synthase (n-C16:1) (EC 2.7.8.5), encoded by WP_055079193.1.
- H2O + Phosphatidylglycerophosphate (dihexadec-9-enoyl, n-C16:1) => Phosphatidylglycerol (dihexadec-9-enoyl, n-C16:1) + Phosphate in the cytosol. Phosphatidylglycerol phosphate phosphatase (n-C16:1) (EC 3.1.3.27), no gene assigned.
- 1,2-Diacyl-sn-glycerol (dioctadecanoyl, n-C18:0) + ATP => ADP + H+ + 1,2-dioctadecanoyl-sn-glycerol 3-phosphate in the cytosol. Diacylglycerol kinase (n-C18:0), encoded by WP_055079146.1.
- CTP + H+ + 1,2-dioctadecanoyl-sn-glycerol 3-phosphate => CDP-1,2-dioctadecanoylglycerol + Diphosphate in the cytosol. CDP-diacylglycerol synthetase (n-C18:0) (EC 2.7.7.41), encoded by WP_055079141.1 or WP_055079187.1.
- CDP-1,2-dioctadecanoylglycerol + Glycerol 3-phosphate => CMP + H+ + Phosphatidylglycerophosphate (dioctadecanoyl, n-C18:0) in the cytosol. Phosphatidylglycerol synthase (n-C18:0) (EC 2.7.8.5), encoded by WP_055079193.1.
- H2O + Phosphatidylglycerophosphate (dioctadecanoyl, n-C18:0) => Phosphatidylglycerol (dioctadecanoyl, n-C18:0) + Phosphate in the cytosol. Phosphatidylglycerol phosphate phosphatase (n-C18:0) (EC 3.1.3.27), no gene assigned.
- 1,2-Diacyl-sn-glycerol (dioctadec-11-enoyl, n-C18:1) + ATP => ADP + H+ + 1,2-dioctadec-11-enoyl-sn-glycerol 3-phosphate in the cytosol. Diacylglycerol kinase (n-C18:1), encoded by WP_055079146.1.
- CTP + H+ + 1,2-dioctadec-11-enoyl-sn-glycerol 3-phosphate => CDP-1,2-dioctadec-11-enoylglycerol + Diphosphate in the cytosol. CDP-diacylglycerol synthetase (n-C18:1) (EC 2.7.7.41), encoded by WP_055079141.1 or WP_055079187.1.
- CDP-1,2-dioctadec-11-enoylglycerol + Glycerol 3-phosphate => CMP + H+ + Phosphatidylglycerophosphate (dioctadec-11-enoyl, n-C18:1) in the cytosol. Phosphatidylglycerol synthase (n-C18:1) (EC 2.7.8.5), encoded by WP_055079193.1.
- H2O + Phosphatidylglycerophosphate (dioctadec-11-enoyl, n-C18:1) => Phosphatidylglycerol (dioctadec-11-enoyl, n-C18:1) + Phosphate in the cytosol. Phosphatidylglycerol phosphate phosphatase (n-C18:1) (EC 3.1.3.27), no gene assigned.
- Glycerophosphoserine + H2O => Glycerol 3-phosphate + H+ + L-Serine in the cytosol. Glycerophosphodiester phosphodiesterase (Glycerophosphoserine) (EC 3.1.4.46), encoded by WP_082420204.1.
- Glycerol 3-phosphate + Myristoyl-ACP (n-C14:0ACP) => 1-tetradecanoyl-sn-glycerol 3-phosphate + Acyl carrier protein in the cytosol. Glycerol-3-phosphate acyltransferase (C14:0) (EC 2.3.1.15), encoded by WP_055079273.1.
- 1-tetradecanoyl-sn-glycerol 3-phosphate + Myristoyl-ACP (n-C14:0ACP) => Acyl carrier protein + 1,2-ditetradecanoyl-sn-glycerol 3-phosphate in the cytosol. 1-tetradecanoyl-sn-glycerol 3-phosphate O-acyltransferase (n-C14:0) (EC 2.3.1.51), no gene assigned.
- Glycerol 3-phosphate + Palmitoyl-ACP (n-C16:0ACP) => 1-hexadecanoyl-sn-glycerol 3-phosphate + Acyl carrier protein in the cytosol. Glycerol-3-phosphate acyltransferase (C16:0) (EC 2.3.1.15), encoded by WP_055079273.1.
- 1-hexadecanoyl-sn-glycerol 3-phosphate + Palmitoyl-ACP (n-C16:0ACP) => Acyl carrier protein + 1,2-dihexadecanoyl-sn-glycerol 3-phosphate in the cytosol. 1-hexadecanoyl-sn-glycerol 3-phosphate O-acyltransferase (n-C16:0) (EC 2.3.1.51), encoded by WP_055079253.1.
- Glycerol 3-phosphate + Cis-hexadec-9-enoyl-[acyl-carrier protein] (n-C16:1) => 1-hexadec-9-enoyl-sn-glycerol 3-phosphate + Acyl carrier protein in the cytosol. Glycerol-3-phosphate acyltransferase (C16:1) (EC 2.3.1.15), encoded by WP_055079273.1.
- 1-hexadec-9-enoyl-sn-glycerol 3-phosphate + Cis-hexadec-9-enoyl-[acyl-carrier protein] (n-C16:1) => Acyl carrier protein + 1,2-dihexadec-9-enoyl-sn-glycerol 3-phosphate in the cytosol. 1-hexadec-7-enoyl-sn-glycerol 3-phosphate O-acyltransferase (n-C16:1) (EC 2.3.1.51), encoded by WP_055079253.1.
- Glycerol 3-phosphate + Octadecanoyl-ACP (n-C18:0ACP) => 1-octadecanoyl-sn-glycerol 3-phosphate + Acyl carrier protein in the cytosol. Glycerol-3-phosphate acyltransferase (C18:0) (EC 2.3.1.15), encoded by WP_055079273.1.
- 1-octadecanoyl-sn-glycerol 3-phosphate + Octadecanoyl-ACP (n-C18:0ACP) => Acyl carrier protein + 1,2-dioctadecanoyl-sn-glycerol 3-phosphate in the cytosol. 1-octadecanoyl-sn-glycerol 3-phosphate O-acyltransferase (n-C18:0) (EC 2.3.1.51), encoded by WP_055079253.1.
- Glycerol 3-phosphate + Cis-octadec-11-enoyl-[acyl-carrier protein] (n-C18:1) => 1-octadec-11-enoyl-sn-glycerol 3-phosphate + Acyl carrier protein in the cytosol. Glycerol-3-phosphate acyltransferase (C18:1) (EC 2.3.1.15), encoded by WP_055079273.1.
- 1-octadec-11-enoyl-sn-glycerol 3-phosphate + Cis-octadec-11-enoyl-[acyl-carrier protein] (n-C18:1) => Acyl carrier protein + 1,2-dioctadec-11-enoyl-sn-glycerol 3-phosphate in the cytosol. 1-octadec-7-enoyl-sn-glycerol 3-phosphate O-acyltransferase (n-C18:1) (EC 2.3.1.51), encoded by WP_055079253.1.
- Glycerol 3-phosphate + Nicotinamide adenine dinucleotide <=> Dihydroxyacetone phosphate + H+ + Nicotinamide adenine dinucleotide - reduced in the cytosol. Glycerol-3-phosphate dehydrogenase (NAD) (EC 1.1.1.94), encoded by WP_055078944.1.
- 2-Acyl-sn-glycero-3-phosphoethanolamine (n-C14:0) + H2O => Sn-Glycero-3-phosphoethanolamine + H+ + Tetradecanoate (n-C14:0) in the cytosol. Lysophospholipase L2 (2-acylglycerophosphoethanolamine, n-C14:0), no gene assigned.
- Sn-Glycero-3-phosphoethanolamine + H2O => Ethanolamine + Glycerol 3-phosphate + H+ in the cytosol. Glycerophosphodiester phosphodiesterase (Glycerophosphoethanolamine) (EC 3.1.4.46), encoded by WP_082420204.1.
- 2-Acyl-sn-glycero-3-phosphoglycerol (n-C16:0) + H2O => Glycerophosphoglycerol + H+ + Hexadecanoate (n-C16:0) in the cytosol. Lysophospholipase L2 (2-acylglycerophosphoglycerol, n-C16:0), no gene assigned.
- Glycerophosphoglycerol + H2O => Glycerol + Glycerol 3-phosphate + H+ in the cytosol. Glycerophosphodiester phosphodiesterase (Glycerophosphoglycerol) (EC 3.1.4.46), encoded by WP_082420204.1.
- 2-Acyl-sn-glycero-3-phosphoethanolamine (n-C16:0) + ATP + Hexadecanoate (n-C16:0) => AMP + Phosphatidylethanolamine (dihexadecanoyl, n-C16:0) + Diphosphate in the cytosol. 2-acyl-glycerophospho-ethanolamine acyltransferase (n-C16:0) (EC 2.3.1.40), no gene assigned.
- 2-Acyl-sn-glycero-3-phosphoglycerol (n-C16:1) + H2O => Glycerophosphoglycerol + H+ + Hexadecenoate (n-C16:1) in the cytosol. Lysophospholipase L2 (2-acylglycerophosphoglycerol, n-C16:1), no gene assigned.
- 2-Acyl-sn-glycero-3-phosphoglycerol (n-C18:0) + H2O => Glycerophosphoglycerol + H+ + Octadecanoate (n-C18:0) in the cytosol. Lysophospholipase L2 (2-acylglycerophosphoglycerol, n-C18:0), no gene assigned.
- 2-Acyl-sn-glycero-3-phosphoethanolamine (n-C18:0) + ATP + Octadecanoate (n-C18:0) => AMP + Phosphatidylethanolamine (dioctadecanoyl, n-C18:0) + Diphosphate in the cytosol. 2-acyl-glycerophospho-ethanolamine acyltransferase (n-C18:0) (EC 2.3.1.40), no gene assigned.
- 2-Acyl-sn-glycero-3-phosphoglycerol (n-C18:1) + H2O => Glycerophosphoglycerol + H+ + Octadecenoate (n-C18:1) in the cytosol. Lysophospholipase L2 (2-acylglycerophosphoglycerol, n-C18:1), no gene assigned.
- 2-Acyl-sn-glycero-3-phosphoethanolamine (n-C18:1) + ATP + Octadecenoate (n-C18:1) => AMP + Phosphatidylethanolamine (dioctadec-11-enoyl, n-C18:1) + Diphosphate in the cytosol. 2-acyl-glycerophospho-ethanolamine acyltransferase (n-C18:1), no gene assigned.
- H2O + Phosphatidylglycerophosphate (didodecanoyl, n-C12:0) => Phosphatidylglycerol (didodecanoyl, n-C12:0) + Phosphate in the periplasm. Phosphatidylglycerol phosphate phosphatase (periplasm, n-C14:0) (EC 3.1.3.27), no gene assigned.
- 2 Phosphatidylglycerol (didodecanoyl, n-C12:0) <=> Cardiolipin (tetradodecanoyl, n-C12:0) + Glycerol in the periplasm. Cardiolipin synthase (periplasmic, n-C12:0), no gene assigned.
- Cardiolipin (tetradodecanoyl, n-C12:0) + H2O => H+ + 1,2-didodecanoyl-sn-glycerol 3-phosphate + Phosphatidylglycerol (didodecanoyl, n-C12:0) in the periplasm. Cardiolipin hydrolase (periplasm, n-C12:0), no gene assigned.
- H2O + 1,2-didodecanoyl-sn-glycerol 3-phosphate => 1,2-Diacyl-sn-glycerol (didodecanoyl, n-C12:0) + Phosphate in the periplasm. Phosphatidate phosphatase (periplasmic, n-C12:0), no gene assigned.
- 2 Phosphatidylglycerol (ditetradecanoyl, n-C14:0) <=> Cardiolipin (tetratetradecanoyl, n-C14:0) + Glycerol in the periplasm. Cardiolipin synthase (periplasmic, n-C14:0), no gene assigned.
- Cardiolipin (tetratetradecanoyl, n-C14:0) + H2O => H+ + 1,2-ditetradecanoyl-sn-glycerol 3-phosphate + Phosphatidylglycerol (ditetradecanoyl, n-C14:0) in the periplasm. Cardiolipin hydrolase (periplasm, n-C14:0), no gene assigned.
- H2O + 1,2-ditetradecanoyl-sn-glycerol 3-phosphate => 1,2-Diacyl-sn-glycerol (ditetradecanoyl, n-C14:0) + Phosphate in the periplasm. Phosphatidate phosphatase (periplasmic, n-C14:0), no gene assigned.
- 2 Phosphatidylglycerol (dihexadecanoyl, n-C16:0) <=> Cardiolipin (tetrahexadecanoyl, n-C16:0) + Glycerol in the periplasm. Cardiolipin synthase (periplasmic, n-C16:0), no gene assigned.
- Cardiolipin (tetrahexadecanoyl, n-C16:0) + H2O => H+ + 1,2-dihexadecanoyl-sn-glycerol 3-phosphate + Phosphatidylglycerol (dihexadecanoyl, n-C16:0) in the periplasm. Cardiolipin hydrolase (periplasm, n-C16:0), no gene assigned.
- H2O + 1,2-dihexadecanoyl-sn-glycerol 3-phosphate => 1,2-Diacyl-sn-glycerol (dihexadecanoyl, n-C16:0) + Phosphate in the periplasm. Phosphatidate phosphatase (periplasmic, n-C16:0) (EC 3.1.3.4), no gene assigned.
- H2O + Phosphatidylglycerol (dihexadecanoyl, n-C16:0) => 2-Acyl-sn-glycero-3-phosphoglycerol (n-C16:0) + H+ + Hexadecanoate (n-C16:0) in the periplasm. Phospholipase A1 (phosphatidylglycerol, n-C16:0) (periplasm), no gene assigned.
- 2 Phosphatidylglycerol (dihexadec-9-enoyl, n-C16:1) <=> Cardiolipin (tetrahexadec-9-enoyl, n-C16:1) + Glycerol in the periplasm. Cardiolipin synthase (periplasmic, n-C16:1), no gene assigned.
- Cardiolipin (tetrahexadec-9-enoyl, n-C16:1) + H2O => H+ + 1,2-dihexadec-9-enoyl-sn-glycerol 3-phosphate + Phosphatidylglycerol (dihexadec-9-enoyl, n-C16:1) in the periplasm. Cardiolipin hydrolase (periplasm, n-C16:1), no gene assigned.
- H2O + 1,2-dihexadec-9-enoyl-sn-glycerol 3-phosphate => 1,2-Diacyl-sn-glycerol (dihexadec-9-enoyl, n-C16:1) + Phosphate in the periplasm. Phosphatidate phosphatase (periplasmic, n-C16:1), no gene assigned.
- H2O + Phosphatidylglycerol (dihexadec-9-enoyl, n-C16:1) => 2-Acyl-sn-glycero-3-phosphoglycerol (n-C16:1) + H+ + Hexadecenoate (n-C16:1) in the periplasm. Phospholipase A1 (phosphatidylglycerol, n-C16:1) (periplasm), no gene assigned.
- 2 Phosphatidylglycerol (dioctadecanoyl, n-C18:0) <=> Cardiolipin (tetraoctadecanoyl, n-C18:0) + Glycerol in the periplasm. Cardiolipin synthase (periplasmic, n-C18:0), no gene assigned.
- Cardiolipin (tetraoctadecanoyl, n-C18:0) + H2O => H+ + 1,2-dioctadecanoyl-sn-glycerol 3-phosphate + Phosphatidylglycerol (dioctadecanoyl, n-C18:0) in the periplasm. Cardiolipin hydrolase (periplasm, n-C18:0), no gene assigned.
- H2O + 1,2-dioctadecanoyl-sn-glycerol 3-phosphate => 1,2-Diacyl-sn-glycerol (dioctadecanoyl, n-C18:0) + Phosphate in the periplasm. Phosphatidate phosphatase (periplasmic, n-C18:0), no gene assigned.
- H2O + Phosphatidylglycerol (dioctadecanoyl, n-C18:0) => 2-Acyl-sn-glycero-3-phosphoglycerol (n-C18:0) + H+ + Octadecanoate (n-C18:0) in the periplasm. Phospholipase A1 (phosphatidylglycerol, n-C18:0) (periplasm), no gene assigned.
- 2 Phosphatidylglycerol (dioctadec-11-enoyl, n-C18:1) <=> Cardiolipin (tetraoctadec-11-enoyl, n-C18:1) + Glycerol in the periplasm. Cardiolipin synthase (periplasmic, n-C18:1), no gene assigned.
- Cardiolipin (tetraoctadec-11-enoyl, n-C18:1) + H2O => H+ + 1,2-dioctadec-11-enoyl-sn-glycerol 3-phosphate + Phosphatidylglycerol (dioctadec-11-enoyl, n-C18:1) in the periplasm. Cardiolipin hydrolase (periplasm, n-C18:1), no gene assigned.
- H2O + 1,2-dioctadec-11-enoyl-sn-glycerol 3-phosphate => 1,2-Diacyl-sn-glycerol (dioctadec-11-enoyl, n-C18:1) + Phosphate in the periplasm. Phosphatidate phosphatase (periplasmic, n-C18:1), no gene assigned.
- H2O + Phosphatidylglycerol (dioctadec-11-enoyl, n-C18:1) => 2-Acyl-sn-glycero-3-phosphoglycerol (n-C18:1) + H+ + Octadecenoate (n-C18:1) in the periplasm. Phospholipase A1 (phosphatidylglycerol, n-C18:1) (periplasm), no gene assigned.
- H2O + Phosphatidylglycerophosphate (ditetradecanoyl, n-C14:0) => Phosphatidylglycerol (ditetradecanoyl, n-C14:0) + Phosphate in the periplasm. Phosphatidylglycerol phosphate phosphatase (periplasm, n-C14:0), no gene assigned.
- H2O + Phosphatidylglycerophosphate (dihexadecanoyl, n-C16:0) => Phosphatidylglycerol (dihexadecanoyl, n-C16:0) + Phosphate in the periplasm. Phosphatidylglycerol phosphate phosphatase (periplasm, n-C16:0) (EC 3.1.3.27), no gene assigned.
- H2O + Phosphatidylglycerophosphate (dihexadec-9-enoyl, n-C16:1) => Phosphatidylglycerol (dihexadec-9-enoyl, n-C16:1) + Phosphate in the periplasm. Phosphatidylglycerol phosphate phosphatase (periplasm, n-C16:1) (EC 3.1.3.27), no gene assigned.
- H2O + Phosphatidylglycerophosphate (dioctadecanoyl, n-C18:0) => Phosphatidylglycerol (dioctadecanoyl, n-C18:0) + Phosphate in the periplasm. Phosphatidylglycerol phosphate phosphatase (periplasm, n-C18:0) (EC 3.1.3.27), no gene assigned.
- H2O + Phosphatidylglycerophosphate (dioctadec-11-enoyl, n-C18:1) => Phosphatidylglycerol (dioctadec-11-enoyl, n-C18:1) + Phosphate in the periplasm. Phosphatidylglycerol phosphate phosphatase (periplasm, n-C18:1) (EC 3.1.3.27), no gene assigned.
- H2O + Phosphatidylethanolamine (didodecanoyl, n-C12:0) => 2-Acyl-sn-glycero-3-phosphoethanolamine (n-C12:0) + Dodecanoate (n-C12:0) + H+ in the periplasm. Phospholipase A1 (phosphatidylethanolamine, n-C12:0) (periplasm), no gene assigned.
- H2O + Phosphatidylethanolamine (ditetradecanoyl, n-C14:0) => 2-Acyl-sn-glycero-3-phosphoethanolamine (n-C14:0) + H+ + Tetradecanoate (n-C14:0) in the periplasm. Phospholipase A1 (phosphatidylethanolamine, n-C14:0) (periplasm), no gene assigned.
- H2O + Phosphatidylethanolamine (ditetradec-7-enoyl, n-C14:1) => 2-Acyl-sn-glycero-3-phosphoethanolamine (n-C14:1) + H+ + Tetradecenoate (n-C14:1) in the periplasm. Phospholipase A1 (phosphatidylethanolamine, n-C14:1) (periplasm), no gene assigned.
- H2O + Phosphatidylethanolamine (dihexadecanoyl, n-C16:0) => 2-Acyl-sn-glycero-3-phosphoethanolamine (n-C16:0) + H+ + Hexadecanoate (n-C16:0) in the periplasm. Phospholipase A1 (phosphatidylethanolamine, n-C16:0) (periplasm) (EC 3.1.1.32), no gene assigned.
- H2O + Phosphatidylethanolamine (dioctadecanoyl, n-C18:0) => 2-Acyl-sn-glycero-3-phosphoethanolamine (n-C18:0) + H+ + Octadecanoate (n-C18:0) in the periplasm. Phospholipase A1 (phosphatidylethanolamine, n-C18:0) (periplasm) (EC 3.1.1.32), no gene assigned.
- H2O + Phosphatidylethanolamine (dioctadec-11-enoyl, n-C18:1) => 2-Acyl-sn-glycero-3-phosphoethanolamine (n-C18:1) + H+ + Octadecenoate (n-C18:1) in the periplasm. Phospholipase A1 (phosphatidylethanolamine, n-C18:1) (periplasm), no gene assigned.

Genes: WP_055079253.1, WP_055079146.1, WP_055079141.1, WP_055079187.1, WP_055079273.1, WP_055078944.1, WP_082420204.1, WP_055079193.1

Subsystem: Glycerophospholipid metabolism